One subsystem of Lactobacillus plantarum WHE 92 (Tjmoutinho/Lactobacillus), a genome-scale metabolic model of Lactiplantibacillus plantarum WHE 92: 11 reactions and 8 genes.
The model file names no subsystems; reactions are grouped by the subsystem or pathway that their identifiers have in BiGG, VMH, KEGG or MetaCyc, so a group may be only a fragment of its pathway.

1. 5-methyltetrahydrofolate:NADP+ oxidoreductase, EC 1.5.1.20
   NADP + 5-Methyltetrahydrofolate <=> NADPH + H+ + 5-10-Methylenetetrahydrofolate  (cytosol)
   Genes: 1390373_._4_._peg_._2226 or 1390373_._4_._peg_._2227

2. 5,10-methylenetetrahydrofolate:NADP+ oxidoreductase, EC 1.5.1.5
   NADP + 5-10-Methylenetetrahydrofolate <=> NADPH + 5-10-Methenyltetrahydrofolate  (cytosol)
   Genes: 1390373_._4_._peg_._557 and 1390373_._4_._peg_._557

3. 5,10-Methenyltetrahydrofolate 5-hydrolase(decyclizing), EC 3.5.4.9
   H2O + 5-10-Methenyltetrahydrofolate <=> H+ + 10-Formyltetrahydrofolate  (cytosol)
   Genes: 1390373_._4_._peg_._1017 or (1390373_._4_._peg_._557 and 1390373_._4_._peg_._557)

4. Formate:tetrahydrofolate ligase (ADP-forming), EC 6.3.4.3
   ATP + Formate + Tetrahydrofolate <=> ADP + Phosphate + 10-Formyltetrahydrofolate  (cytosol)
   Genes: 1390373_._4_._peg_._1017

5. rxn03005, EC 2.1.2.2
   2 H+ + Tetrahydrofolate + N-Formyl-GAR <=> H2O + 5-10-Methenyltetrahydrofolate + GAR  (cytosol)
   Genes: 1390373_._4_._peg_._920

6. S-Aminomethyldihydrolipoylprotein:(6S)-tetrahydrofolate aminomethyltransferase (ammonia-forming), EC 2.1.2.10
   H2O + 5-10-Methenyltetrahydrofolate <=> H+ + 5-Formyltetrahydrofolate  (cytosol)
   Genes: 1390373_._4_._peg_._920

7. 5-Formyltetrahydrofolate:L-glutamate N-formiminotransferase, EC 2.1.2.5
   L-Glutamate + 5-Formyltetrahydrofolate <=> H+ + Tetrahydrofolate + N-Formyl-L-glutamate  (cytosol)
   Genes: 1390373_._4_._peg_._536

8. 5,6,7,8-Tetrahydrofolate:NADP+ oxidoreductase, EC 1.5.1.3
   NADP + Tetrahydrofolate <=> NADPH + H+ + Dihydrofolate  (cytosol)
   Genes: 1390373_._4_._peg_._375

9. Dihydrofolate:NADP+ oxidoreductase, EC 1.5.1.3
   NADP + Dihydrofolate <=> NADPH + H+ + Folate  (cytosol)
   Genes: 1390373_._4_._peg_._375

10. 5-Formyltetrahydrofolate cyclo-ligase (ADP-forming), EC 6.3.3.2
   ATP + 5-Formyltetrahydrofolate => ADP + Phosphate + 5-10-Methenyltetrahydrofolate  (cytosol)
   Genes: 1390373_._4_._peg_._587

11. 5-methyltetrahydrofolate:NAD+ oxidoreductase, EC 1.5.1.20
   NAD + 5-Methyltetrahydrofolate <=> NADH + H+ + 5-10-Methylenetetrahydrofolate  (cytosol)
   Genes: 1390373_._4_._peg_._2226 or 1390373_._4_._peg_._2227

Subsystem: One carbon pool by folate